Atrazine degradation - Corynebacterium sp. 21KM1197
KEGG pathway corm00791
Organism: Corynebacterium sp. 21KM1197
Projected from a reference pathway through KEGG orthologs, so not all of it need apply to this organism.
Only part of this genome's gene assignments is listed here.
Class: Metabolism > Xenobiotics biodegradation and metabolism

Reactions
- Urea => CO2. Urea + H2O <=> CO2 + 2 Ammonia (R00131, EC 3.5.1.5). Catalysed by urease subunit alpha: ureC (OLW90_01365).
- Urea => HCO3-. Urea + 2 H2O <=> HCO3- + 2 Ammonia (R13420, EC 3.5.1.5). Catalysed by urease subunit alpha: ureC.
